SRR9222355.asm1 (Gibbons-Lab/2021_microbiome_course_data): Exchange and demand reactions
Organism: an organism or community that the file does not name
281 reactions.

Boundary reactions, cytosol, leaves the system: 2-Octaprenyl-6-hydroxyphenol; Molybdate; Siroheme.

Boundary reactions, extracellular space, both ways: 1,4-alpha-D-glucan; 2',3'-Cyclic AMP; 2',3'-Cyclic CMP; 2',3'-Cyclic GMP; 2',3'-Cyclic UMP; 2,5-diketo-D-gluconate; 2-Aminoethylphosphonate; 2-Dehydro-3-deoxy-D-gluconate; 2 Hydroxymethyl phenol; N 2 methyl 3 5 dinitrophenyl 4 methyl 3 5 dinitroaniline; 2 methylpropanoic acid; 2-Oxobutanoate; 2-Phosphoglycolate; N N bis 3 5 dinitrotolyl amine; 3 CMP; 3 methylbutanoic acid; 3 UMP; 4-Aminobutanoate; 4-aminobenzoyl-glutamate; 4-Amino-5-hydroxymethyl-2-methylpyrimidine; 4-Hydroxy-benzyl alcohol; Trans 4 Hydroxy L proline; 5'-deoxyribose; 5-Methylcytosine; L-alanine-L-glutamate; L-Cysteate; 4-aminobenzoate-glutamate; L Arabinitol; Acetate; Acetoacetate; Acetaldehyde; N-Acetyl-D-glucosamine; N-Acetyl-D-mannosamine; N-Acetylneuraminate; R Acetoin; Adenine; Adenosine; Ala L asp L; Ala L glu L; D-Alanine; L-Alanine; D-Alanyl-D-alanine; L alaninylhistidine; L alaninylleucine; L alaninylthreonine; L alaninyltryptophan; D-Allose; N-Acetyl-D-glucosamine(anhydrous)N-Acetylmuramic acid; L-Arabinose; Arbutin; L-Arginine; L-Ascorbate; L-Asparagine; L-Aspartate; Biotin; Benzoate; Calcium; L-Carnosine; Cellobiose; Cys Gly; Choline; Choline sulfate; N,N'-diacetylchitobiose; Citrate; Chloride; CO2; Carbon monoxide; Coenzyme A; Co2+; Creatine cytosol; L-Carnitine; Copper; L-Cysteine; Cytidine; 2,3-dihydroxybenzoate; Deoxyadenosine; DAMP; DCMP; Deoxycytidine; Dextrin; Deoxyguanosine; Diacetyl; Deoxyinosine; Deoxyribose; DTMP; DUMP; Deoxyuridine; 1-deoxy-D-xylulose; Enterochelin; Ethanolamine; Flavin adenine dinucleotide oxidized; Fe2+; Iron (Fe3+); Fe(III)dicitrate; Ferrypyoverdine P putida KT2440 specific; Fe-enterobactin; FMN C17H19N4O9P; Folate; Formate; N-Formimidoyl-L-glutamate; D-Fructose; Fumarate; Sn-Glycero-3-phosphocholine; Sn-Glycero-3-phosphoethanolamine; Glycerophosphoglycerol; Sn-Glycero-3-phospho-1-inositol; Glycerophosphoserine; Beta D-Galactose; D-Galactose; D-Galactarate; D Galactarate; Galactomannan(n=4 repeat units mannose, alpha-1,4 man); Galactomannan(n=6 repeat units mannose, alpha-1,4 man); Galactitol; D-Galacturonate; D-Glucosamine; Glycolaldehyde; D-Glucose; Alpha D-glucose; Glucomannan (n=4 repeat units, glc beta-1,4 man); Glucomannan (n=6 repeat units, glc beta-1,4 man); D-Gluconate; D-Glucuronate; L-Glutamine; L-Glutamate; Beta-1,3/1,4-glucan (Barley, n=4, Glc beta1->3,4 Glc); Beta-1,3/1,4-glucan (Barley, n=6, Glc beta1->3,4 Glc); Gly asn L; Gly asp L; Glycine; Gly glu L; Gly pro L C7H12N2O3; Glycine betaine; Glycerol 2-phosphate; Glycerol 3-phosphate; Glycerol; Glycolate; L glycinylglutamine; L glycinylglutamate; Glycylglycine; L Glycinylmethionine; Glycylphenylalanine; L glycinylserine; Guanosine; Oxidized glutathione; Reduced glutathione; Guanine; Hydrogen; Hydrogen peroxide; H2O.

Boundary reactions, extracellular space, both ways: Hydrogen sulfide; H+; Hydroxylamine; Bicarbonate; Hexanesulfonate; L-Histidine; L histidinylglycine; L histidinylhistidine; Hydroquinone; Hypoxanthine; Isobutanol; Indole 3 acetaldehyde; L-Isoleucine; Indole 3 acetate; Myo-Inositol; Inosine; Iron bound extracellular staphyloferrin A; Iron bound extracellular staphyloferrin B; Potassium; L-Lactate; Lactose; L-Leucine; Leucylleucine; Laminaribiose; L-Lysine; Alpha Methyl D glucoside; L-Malate; Maltose; Maltoheptaose; Maltohexaose; Maltotriose; Maltotetraose; D-Mannose; Mannobiose (beta-1,4); 2(alpha-D-Mannosyl)-D-glycerate; Mannotriose (beta-1,4); Beta Methylglucoside; Melibiose; Methanol; Met L ala L C8H16N2O3S; D-Methionine; L-Methionine; L methionine R oxide; L Methionine S oxide; L-methionine-R-sulfoxide; L-Methionine Sulfoxide; Magnesium; Manganese; D-Mannitol 1-phosphate; D-Mannitol; Molybdate; Methanesulfonate; (2R,4S)-2-methyl-2,3,3,4-tetrahydroxytetrahydrofuran; Nitrogen; Ammonium; NMN; Nitrite; Nitrate; Nitric oxide; O2; Octadecenoate (n-C18:1); Ornithine; Oxalate; Phenylacetaldehyde; Phenylethyl alcohol; Phenethylamine; L-Phenylalanine; Protoheme; Phosphate; (R)-Pantothenate; Propanoyl phosphate; Diphosphate; L-Proline; L-Prolinylglycine; Proline-histidine-glutamine tripeptide; Pseudouridine; Putrescine; Pyridoxine; Pyoverdine P putida specific; Alpha-D-Ribose 5-phosphate; Raffinose; D-Ribose; Riboflavin C17H20N4O6; L-Rhamnose; Sulfur; Salmochelin-S4; Salmochelin-S4-Fe-III; Salicin; D-Sorbitol; Selenate; D-Serine; L-Serine; Serine-glutamine-glycine tripeptide; Selenite; Sulfite; Sulfate; Spermidine; Staphyloferrin A; Staphyloferrin B; Succinate; Sucrose; D-Tagatose; Taurine; Tetrathionate; Tagatose; Thiamin; L-Threonine; L-Threonine O-3-phosphate; Thymine; Thymidine; 2 4 6 Trinitrotoluene; Trehalose; L-Tryptophan; Thiosulfate; L-Tyrosine; Undecaprenyl diphosphate; Undecaprenyl phosphate; UDPglucose; Uracil; Urate; Uridine; L-Valine; Xanthine; Xylotriose; D-Xylose; Xylan (4 backbone units, 1 glcur side chain); Xylobiose; Zinc.